One subsystem of Path2Models BMID000000141083, a genome-scale metabolic model of Veillonella parvula (strain ATCC 10790 / DSM 2008 / JCM 12972 / Te3): 23 reactions and 24 genes.
The model assigns no subsystems; reactions are grouped by the KEGG pathway of their KEGG reaction, so a group may be only a fragment of its pathway. Arrows are two-way because the pipeline did not curate directions.

1. L-Glutamate:ammonia ligase (ADP-forming), EC 6.3.1.2
   H(+) + L-glutamine zwitterion + ADP + phosphate <=> NH4(+) + ATP + L-glutamate  (intracellular)
   Genes: Vpar_0890 or MetaCyc_GHOS_917_MONOMER
   KEGG R00253

2. L-Glutamate:NADP+ oxidoreductase (transaminating), EC 1.4.1.13
   H(+) + 2-oxoglutarate + L-glutamine zwitterion + NADPH <=> NADP(+) + 2 L-glutamate  (intracellular)
   Genes: Vpar_1719 or Vpar_0075 or Vpar_1550
   KEGG R00114

3. L-glutamate:NAD+ oxidoreductase (transaminating), EC 1.4.1.14
   H(+) + NADH(2-) + 2-oxoglutarate + L-glutamine zwitterion <=> NAD(+) + 2 L-glutamate  (intracellular)
   Genes: Vpar_1719 or Vpar_0075 or Vpar_1550
   KEGG R00093

4. L-glutamate:NAD+ oxidoreductase (deaminating), EC 1.4.1.2, 1.4.1.3, 1.4.1.4
   H2O + NAD(+) + L-glutamate <=> H(+) + NADH(2-) + NH4(+) + 2-oxoglutarate  (intracellular)
   Genes: Vpar_1550 or Vpar_0075 or Vpar_1719
   KEGG R00243

5. L-Glutamate:NADP+ oxidoreductase (deaminating), EC 1.4.1.13, 1.4.1.2, 1.4.1.3, 1.4.1.4
   H2O + NADP(+) + L-glutamate <=> H(+) + NH4(+) + 2-oxoglutarate + NADPH  (intracellular)
   Genes: Vpar_1550 or Vpar_0075 or Vpar_1719 or MetaCyc_GHOS_1612_MONOMER
   KEGG R00248

6. L-glutamate:ferredoxin oxidoreductase (transaminating), EC 1.4.7.1
   2 H(+) + 2 reduced ferredoxin + 2-oxoglutarate + L-glutamine zwitterion <=> 2 oxidized ferredoxin + 2 L-glutamate  (intracellular)
   Genes: Vpar_1637 or MetaCyc_GHOS_1700_MONOMER
   KEGG R00021

7. Ammonia:ferredoxin oxidoreductase, EC 1.7.7.1
   7 H(+) + nitrite + 6 reduced ferredoxin <=> NH4(+) + 6 oxidized ferredoxin + 2 H2O  (intracellular)
   Genes: Vpar_1648
   KEGG R00790

8. nitrite:ferredoxin oxidoreductase, EC 1.7.7.2
   nitrite + 2 oxidized ferredoxin + H2O <=> 2 reduced ferredoxin + nitrate  (intracellular)
   Genes: Vpar_0222 or Vpar_0223 or Vpar_0224 or Vpar_0225 or MetaCyc_GHOS_226_MONOMER or MetaCyc_GHOS_227_MONOMER
   KEGG R00791

9. nitrite:acceptor oxidoreductase, EC 1.7.99.4
   nitrite + H2O + an oxidized electron acceptor <=> nitrate + AH2  (intracellular)
   Genes: Vpar_0222 or Vpar_0223 or Vpar_0224 or Vpar_0225 or MetaCyc_GHOS_226_MONOMER or MetaCyc_GHOS_227_MONOMER or MetaCyc_GHOS_229_MONOMER
   KEGG R00798

10. nitrite:NAD+ oxidoreductase, EC 1.17.3.2, 1.7.1.1, 1.7.1.2
   H(+) + NADH(2-) + nitrate <=> nitrite + H2O + NAD(+)  (intracellular)
   Genes: Vpar_0222 or Vpar_0223 or Vpar_0224 or Vpar_0225
   KEGG R00794

11. nitrous-oxide:NAD+ oxidoreductase, EC 1.7.1.14, 1.7.2.5, 1.7.99.7
   H2O + dinitrogen oxide + NAD(+) <=> H(+) + NADH(2-) + 2 nitric oxide  (intracellular)
   Genes: Vpar_1513
   KEGG R02492

12. NIRBD-RXN.c, EC 1.6.6.-, 1.7.1.4
   5 H(+) + 3 NADH(2-) + nitrite <=> NH4(+) + 2 H2O + 3 NAD(+)  (intracellular)
   Genes: Vpar_1648
   KEGG R00787

13. Carbon-dioxide:ammonia ligase (ADP-forming,carbamate-phosphorylating), EC 6.3.4.16
   3 H(+) + carbamoyl phosphate(2-) + 2 ADP + phosphate <=> CO(2) + NH4(+) + H2O + 2 ATP  (intracellular)
   Genes: Vpar_1269 or MetaCyc_GHOS_582_MONOMER or MetaCyc_GHOS_583_MONOMER
   KEGG R00149

14. carbonate hydro-lyase (carbon-dioxide-forming), EC 1.6.5.4, 4.2.1.1
   H(+) + bicarbonate <=> CO(2) + H2O  (intracellular)
   Genes: Vpar_1311 or MetaCyc_GHOS_237_MONOMER or MetaCyc_GHOS_1344_MONOMER
   KEGG R00132, R10092

15. R09809, EC 1.7.1.14
   H2O + dinitrogen oxide <=> NH4(+) + nitric oxide  (intracellular)
   Genes: Vpar_1513
   KEGG R09809

16. Nitrite reductase (NAD(P)H), EC 1.7.1.4
   5 H(+) + nitrite + 3 NADPH <=> NH4(+) + 2 H2O + 3 NADP(+)  (intracellular)
   Genes: Vpar_1648
   KEGG R00789

17. nitrite:NADP+ oxidoreductase, EC 1.7.1.1, 1.7.1.2, 1.7.1.3
   H(+) + nitrate + NADPH <=> nitrite + H2O + NADP(+)  (intracellular)
   Genes: Vpar_0222 or Vpar_0223 or Vpar_0224 or Vpar_0225 or MetaCyc_GHOS_226_MONOMER or MetaCyc_GHOS_227_MONOMER
   KEGG R00796

18. nitrous-oxide:NADP+ oxidoreductase, EC 1.7.1.14, 1.7.2.5
   H2O + NADP(+) + dinitrogen oxide <=> H(+) + 2 nitric oxide + NADPH  (intracellular)
   Genes: Vpar_1513
   KEGG R09446

19. nitrous-oxide:ferricytochrome-c oxidoreductase, EC 1.7.2.5
   H2O + 2 ferricytochrome c + dinitrogen oxide <=> 2 H(+) + 2 nitric oxide + 2 ferrocytochrome c  (intracellular)
   Genes: Vpar_1513
   KEGG R00294

20. ammonia:ferricytochrome-c oxidoreductase, EC 1.7.2.2
   6 H(+) + nitrite + 6 ferrocytochrome c <=> NH4(+) + 2 H2O + 6 ferricytochrome c  (intracellular)
   Genes: Vpar_1648
   KEGG R05712

21. Nitrile aminohydrolase, EC 3.5.5.1, 3.5.5.2, 3.5.5.5, 3.5.5.7
   2 H2O + a nitrile <=> NH4(+) + fatty acid anion  (intracellular)
   Genes: MetaCyc_GHOS_398_MONOMER
   KEGG R00540

22. R09808, EC 1.7.1.14
   dinitrogen oxide + dinitrogen <=> hydrogen azide + nitric oxide  (intracellular)
   Genes: Vpar_1513
   KEGG R09808

23. ATP:carbamate phosphotransferase, EC 2.7.2.2, 6.3.4.16
   ATP + carbamate <=> carbamoyl phosphate(2-) + ADP  (intracellular)
   Genes: Vpar_1269
   KEGG R01395

Genes: Vpar_1719, Vpar_0075, Vpar_1550, MetaCyc_GHOS_1612_MONOMER, Vpar_0890, MetaCyc_GHOS_917_MONOMER, Vpar_1637, MetaCyc_GHOS_1700_MONOMER, Vpar_0222, Vpar_0223, Vpar_0224, Vpar_0225, MetaCyc_GHOS_226_MONOMER, MetaCyc_GHOS_227_MONOMER, MetaCyc_GHOS_229_MONOMER, Vpar_1648, Vpar_1311, MetaCyc_GHOS_237_MONOMER, MetaCyc_GHOS_1344_MONOMER, Vpar_1269, Vpar_1513, MetaCyc_GHOS_582_MONOMER, MetaCyc_GHOS_583_MONOMER, MetaCyc_GHOS_398_MONOMER

Subsystem: Nitrogen metabolism